AGORA2 Escherichia coli EC4402: Pyrimidine synthesis
Organism: Escherichia coli EC4402
23 reactions and 22 genes.

- 2 ATP + L-glutamine + H2O + Bicarbonate => 2 ADP + Carbamoyl phosphate + L-glutamate + 2 H+ + phosphate in the cytosol. Carbamoyl-Phosphate Synthase (Glutamine-Hydrolysing) (EC 6.3.5.5), encoded by 1005530.3.131_4.peg or 1005530.3.132_1.peg. Rhea 18636; KEGG R00575; MetaNetX MNXR96485.
- L-aspartate + Carbamoyl phosphate => N-Carbamoyl-L-aspartate + H+ + phosphate in the cytosol. aspartate carbamoyltransferase (EC 2.1.3.2), encoded by 1005530.3.5055_5.peg. Rhea 20016; KEGG R01397; MetaNetX MNXR96080.
- (S)-dihydroorotate + H2O <=> N-Carbamoyl-L-aspartate + H+ in the cytosol. Dihydroorotase (EC 3.5.2.3), encoded by 1005530.3.1428_6.peg. Rhea 24299; KEGG R01993; MetaNetX MNXR97428.
- ATP + L-glutamine + H2O + UTP => ADP + CTP + L-glutamate + 2 H+ + phosphate in the cytosol. CTP Synthase (Glutamine) (EC 6.3.4.2), encoded by 1005530.3.3491_19.peg. Rhea 26429; KEGG R00573; MetaNetX MNXR96945.
- (S)-dihydroorotate + Ubiquinone-8 => Orotate + Ubiquinol-8 in the cytosol. dihydoorotic acid dehydrogenase (quinone8) (EC 1.3.5.2), encoded by 1005530.3.1135_12.peg. MetaNetX MNXR68704.
- Orotate + 5-Phospho-alpha-D-ribose 1-diphosphate => Orotidine 5-phosphate + Diphosphate in the cytosol. Orotidine-5-phosphate pyrophosphate phosphoribosyltransferase (EC 2.4.2.10), encoded by 1005530.3.4391_13.peg. MetaNetX MNXR69599.
- H+ + Orotidine 5-phosphate => CO2 + UMP in the cytosol. Orotidine-5-Phosphate Decarboxylase (EC 4.1.1.23), encoded by 1005530.3.1780_14.peg. Rhea 11599; KEGG R00965; MetaNetX MNXR102190.
- (S)-dihydroorotate + Menaquinone 8 => Menaquinol 8 + Orotate in the cytosol. dihydroorotic acid (menaquinone-8) (EC 1.3.5.2), encoded by 1005530.3.1135_12.peg. MetaNetX MNXR26702.
- ATP + Uridine => ADP + H+ + UMP in the cytosol. Uridine Kinase (ATP:Uridine) (EC 2.7.1.213, 2.7.1.48), encoded by ECEC4402_RS15185 or WP_001295424.1 or (WP_000808390.1 or ECEC4402_RS19860). KEGG R00964; MetaNetX MNXR105162.
- Cytidine + dCTP => CMP + dCDP + H+ in the cytosol. cytidine kinase (dCTP:Cytidine) (EC 2.7.1.48), encoded by ECEC4402_RS15185 or (ECEC4402_RS19860 or WP_000808390.1). MetaNetX MNXR73903.
- Cytidine + dUTP => CMP + dUDP + H+ in the cytosol. cytidine kinase (dUTP:Cytidine) (EC 2.7.1.48), encoded by ECEC4402_RS15185 or (ECEC4402_RS19860 or WP_000808390.1). MetaNetX MNXR73904.
- Cytidine + dATP => CMP + dADP + H+ in the cytosol. cytidine kinase (dATP:Cytidine) (EC 2.7.1.48), encoded by ECEC4402_RS15185 or (ECEC4402_RS19860 or WP_000808390.1). MetaNetX MNXR59265.
- Cytidine + dGTP => CMP + dGDP + H+ in the cytosol. cytidine kinase (dGTP:Cytidine) (EC 2.7.1.48), encoded by ECEC4402_RS15185 or (WP_000808390.1 or ECEC4402_RS19860). MetaNetX MNXR73843.
- Cytidine + dTTP => CMP + dTDP + H+ in the cytosol. cytidine kinase (dTTP:Cytidine) (EC 2.7.1.48), encoded by ECEC4402_RS15185 or (ECEC4402_RS19860 or WP_000808390.1). MetaNetX MNXR73844.
- GTP + Uridine => GDP + H+ + UMP in the cytosol. uridine kinase (GTP:Uridine) (EC 2.7.1.48), encoded by ECEC4402_RS15185 or WP_001295424.1 or (ECEC4402_RS19860 or WP_000808390.1). KEGG R00968; MetaNetX MNXR105163.
- ITP(3-) + Uridine => H+ + IDP(3-) + UMP in the cytosol. uridine kinase (ITP:Uridine) (EC 2.7.1.48), encoded by ECEC4402_RS15185 or WP_001295424.1 or (WP_000808390.1 or ECEC4402_RS19860). KEGG R00970; MetaNetX MNXR105164.
- Uridine + UTP => H+ + UDP + UMP in the cytosol. uridine kinase (UTP:Uridine) (EC 2.7.1.48), encoded by ECEC4402_RS15185 or (WP_000808390.1 or ECEC4402_RS19860). MetaNetX MNXR73712.
- dCTP + Uridine => dCDP + H+ + UMP in the cytosol. uridine kinase (dCTP:Uridine) (EC 2.7.1.48), encoded by ECEC4402_RS15185 or (ECEC4402_RS19860 or WP_000808390.1). MetaNetX MNXR73895.
- dUTP + Uridine => dUDP + H+ + UMP in the cytosol. uridine kinase (dUTP:Uridine) (EC 2.7.1.48), encoded by ECEC4402_RS15185 or (WP_000808390.1 or ECEC4402_RS19860). MetaNetX MNXR73896.
- dATP + Uridine => dADP + H+ + UMP in the cytosol. uridine kinase (dATP:Uridine) (EC 2.7.1.48), encoded by ECEC4402_RS15185 or (ECEC4402_RS19860 or WP_000808390.1). MetaNetX MNXR59266.
- dGTP + Uridine => dGDP + H+ + UMP in the cytosol. uridine kinase (dGTP:Uridine) (EC 2.7.1.48), encoded by ECEC4402_RS15185 or (WP_000808390.1 or ECEC4402_RS19860). MetaNetX MNXR73814.
- dTTP + Uridine => dTDP + H+ + UMP in the cytosol. uridine kinase (dTTP:Uridine) (EC 2.7.1.48), encoded by ECEC4402_RS15185 or (ECEC4402_RS19860 or WP_000808390.1). MetaNetX MNXR73845.
- alpha-D-Ribose 5-phosphate + uracil <=> H2O + Pseudouridine 5-phosphate in the cytosol. yUMP synthetase (EC 4.2.1.70), encoded by (ECEC4402_RS21900 and ECEC4402_RS17020) or (ECEC4402_RS16355 and (ECEC4402_RS08070 or WP_000846342.1) and ECEC4402_RS00930 and (WP_000079092.1 or ECEC4402_RS18825) and ECEC4402_RS08850 and ECEC4402_RS10170). MetaNetX MNXR70083.

Genes: 1005530.3.5055_5.peg, 1005530.3.131_4.peg, 1005530.3.132_1.peg, 1005530.3.3491_19.peg, 1005530.3.1135_12.peg, 1005530.3.1428_6.peg, 1005530.3.1780_14.peg, 1005530.3.4391_13.peg, ECEC4402_RS15185, WP_001295424.1, WP_000808390.1, ECEC4402_RS19860, ECEC4402_RS21900, ECEC4402_RS17020, ECEC4402_RS16355, ECEC4402_RS08070, WP_000846342.1, ECEC4402_RS00930, WP_000079092.1, ECEC4402_RS18825, ECEC4402_RS08850, ECEC4402_RS10170